One subsystem of BPE_RA7 (Devlin-Moyer/macaw), a genome-scale metabolic model of an organism or community that the file does not name: 3 reactions and 11 genes.

1. ketimine reductase;Delta1-piperideine-2-carboxylate reductase, EC 1.5.1.1
   1-piperideine-2-carboxylate + NADH-P-OR-NOP + 2 H+ -> L-pipecolate + NAD(P)+  (system)
   Genes: BP0354 or BP1505

2. succinyl-CoA-glutarate CoA-transferase, EC 2.8.3.13
   glutarate + succinyl-CoA -> glutaryl-CoA + succinate  (system)
   Genes: BP0416 or BP3709
   Evidence: PMID 1610380

3. alpha-aminoadipate aminotransferase;L-2-aminoadipate aminotransferase;2-aminoadipate-2-oxoglutarate aminotransferase, EC 2.6.1.39
   2-oxoglutarate + L-2-aminoadipate <-> 2-oxoadipate + L-glutamate  (system)
   Genes: BP0412 or BP0559 or BP2292 or BP2580 or BP2599 or BP3156 or BP3685

Subsystem: L-lysine degradation V